Pathway: Degradation of aromatic compounds - Sulfuricurvum kujiense
KEGG pathway sku01220
Organism: Sulfuricurvum kujiense (Prokaryotes > Bacteria > Campylobacterota > Sulfuricurvum)
Genes are placed on KEGG's reference pathway by orthology. The organism may not use every step.
Only part of this genome's gene assignments is listed here.
Class: Pathway map

[Reactions]
Phenol => 4-Hydroxybenzoate. 4-Hydroxybenzoate <=> Phenol + CO2 (R01238, EC 4.1.1.61). Catalysed by flavin prenyltransferase: Sulku_1237.
